One subsystem of NP_bin_29_pep (JianfengLiu1/Biohydrogen_GEMs_iMeta), a genome-scale metabolic model of an organism or community that the file does not name: 38 reactions and 8 genes.
The model file names no subsystems; reactions are grouped by the subsystem or pathway that their identifiers have in BiGG, VMH, KEGG or MetaCyc, so a group may be only a fragment of its pathway.

1. 2-acyl-glycerophospho-glycerol acyltransferase (n-C12:0)
   2-Acyl-sn-glycero-3-phosphoglycerol (n-C12:0) + ATP + Dodecanoate (n-C12:0) => AMP + Phosphatidylglycerol (didodecanoyl, n-C12:0) + Diphosphate  (cytosol)
   MetaNetX MNXR94771

2. Acyl-(acyl carrier protein):phosphate acyltransferase (C12:0)
   Dodecanoyl-ACP (n-C12:0ACP) + H+ + Phosphate => Acyl carrier protein + Dodecanoly-phosphate (n-C12:0)  (cytosol)
   Genes: NP_bin_29_GM001429
   MetaNetX MNXR95395

3. Acyl-phosphate:glycerol-3-phosphate acyltransferase (C12:0)
   Dodecanoly-phosphate (n-C12:0) + Glycerol 3-phosphate => 1-dodecanoyl-sn-glycerol 3-phosphate + H+ + Phosphate  (cytosol)
   Genes: NP_bin_29_GM000738
   MetaNetX MNXR95869

4. 1-tetradecanoyl-sn-glycerol 3-phosphate O-acyltransferase (n-C12:0), EC 2.3.1.51
   1-dodecanoyl-sn-glycerol 3-phosphate + Dodecanoyl-ACP (n-C12:0ACP) => Acyl carrier protein + 1,2-didodecanoyl-sn-glycerol 3-phosphate  (cytosol)
   MetaNetX MNXR95558

5. Acyl-(acyl carrier protein):phosphate acyltransferase (C16:1)
   H+ + Cis-hexadec-9-enoyl-[acyl-carrier protein] (n-C16:1) + Phosphate => Acyl carrier protein + Hexadecanoyl-phosphate (n-C16:1)  (cytosol)
   Genes: NP_bin_29_GM001429
   MetaNetX MNXR95399

6. Acyl-phosphate:glycerol-3-phosphate acyltransferase (C16:1)
   Glycerol 3-phosphate + Hexadecanoyl-phosphate (n-C16:1) => 1-hexadec-9-enoyl-sn-glycerol 3-phosphate + H+ + Phosphate  (cytosol)
   Genes: NP_bin_29_GM000738
   MetaNetX MNXR95873

7. 1-hexadec-7-enoyl-sn-glycerol 3-phosphate O-acyltransferase (n-C16:1), EC 2.3.1.51
   1-hexadec-9-enoyl-sn-glycerol 3-phosphate + Cis-hexadec-9-enoyl-[acyl-carrier protein] (n-C16:1) => Acyl carrier protein + 1,2-dihexadec-9-enoyl-sn-glycerol 3-phosphate  (cytosol)
   Genes: NP_bin_29_GM000815
   MetaNetX MNXR95564

8. CDP-diacylglycerol synthetase (n-C16:1), EC 2.7.7.41
   CTP + H+ + 1,2-dihexadec-9-enoyl-sn-glycerol 3-phosphate => CDP-1,2-dihexadec-9-enoylglycerol + Diphosphate  (cytosol)
   Genes: NP_bin_29_GM001384
   MetaNetX MNXR97159

9. Phosphatidylglycerol synthase (n-C16:1), EC 2.7.8.5
   CDP-1,2-dihexadec-9-enoylglycerol + Glycerol 3-phosphate => CMP + H+ + Phosphatidylglycerophosphate (dihexadec-9-enoyl, n-C16:1)  (cytosol)
   Genes: NP_bin_29_GM001522
   MetaNetX MNXR102594

10. Phosphatidylglycerol phosphate phosphatase (n-C16:1), EC 3.1.3.27
   H2O + Phosphatidylglycerophosphate (dihexadec-9-enoyl, n-C16:1) => Phosphatidylglycerol (dihexadec-9-enoyl, n-C16:1) + Phosphate  (cytosol)
   MetaNetX MNXR102565

11. Cardiolipin synthase (n-C16:0)
   2 Phosphatidylglycerol (dihexadecanoyl, n-C16:0) <=> Cardiolipin (tetrahexadecanoyl, n-C16:0) + Glycerol  (cytosol)
   Genes: NP_bin_29_GM000683
   MetaNetX MNXR96784

12. CLS
   CDP-1,2-dihexadecanoylglycerol + Phosphatidylglycerol (dihexadecanoyl, n-C16:0) <=> Cardiolipin (tetrahexadecanoyl, n-C16:0) + CMP + H+  (cytosol)

13. Diacylglycerol kinase (n-C14:0)
   1,2-Diacyl-sn-glycerol (ditetradecanoyl, n-C14:0) + ATP => ADP + H+ + 1,2-ditetradecanoyl-sn-glycerol 3-phosphate  (cytosol)
   MetaNetX MNXR97092

14. CDP-diacylglycerol synthetase (n-C14:0), EC 2.7.7.41
   CTP + H+ + 1,2-ditetradecanoyl-sn-glycerol 3-phosphate => CDP-1,2-ditetradecanoylglycerol + Diphosphate  (cytosol)
   Genes: NP_bin_29_GM001384
   MetaNetX MNXR97155

15. Phosphatidylglycerol synthase (n-C14:0)
   CDP-1,2-ditetradecanoylglycerol + Glycerol 3-phosphate => CMP + H+ + Phosphatidylglycerophosphate (ditetradecanoyl, n-C14:0)  (cytosol)
   Genes: NP_bin_29_GM001522
   MetaNetX MNXR102590

16. Phosphatidylglycerol phosphate phosphatase (n-C14:0)
   H2O + Phosphatidylglycerophosphate (ditetradecanoyl, n-C14:0) => Phosphatidylglycerol (ditetradecanoyl, n-C14:0) + Phosphate  (cytosol)
   MetaNetX MNXR102561

17. Diacylglycerol kinase (n-C16:0), EC 2.7.1.107
   1,2-Diacyl-sn-glycerol (dihexadecanoyl, n-C16:0) + ATP => ADP + H+ + 1,2-dihexadecanoyl-sn-glycerol 3-phosphate  (cytosol)
   Genes: NP_bin_29_GM000118
   MetaNetX MNXR97094

18. CDP-diacylglycerol synthetase (n-C16:0), EC 2.7.7.41
   CTP + H+ + 1,2-dihexadecanoyl-sn-glycerol 3-phosphate => CDP-1,2-dihexadecanoylglycerol + Diphosphate  (cytosol)
   Genes: NP_bin_29_GM001384
   MetaNetX MNXR97157

19. Glycerophosphodiester phosphodiesterase (Glycerophosphocholine), EC 3.1.4.2, 3.1.4.46
   Sn-Glycero-3-phosphocholine + H2O => Choline + Glycerol 3-phosphate + H+  (cytosol)
   Genes: NP_bin_29_GM000997
   Rhea 16061, 16062; KEGG R01030; MetaNetX MNXR100410

20. Glycerol-3-phosphate acyltransferase (C12:0), EC 2.3.1.15
   Dodecanoyl-ACP (n-C12:0ACP) + Glycerol 3-phosphate => 1-dodecanoyl-sn-glycerol 3-phosphate + Acyl carrier protein  (cytosol)
   Genes: NP_bin_29_GM001429
   MetaNetX MNXR99854

21. Glycerol-3-phosphate acyltransferase (C16:1), EC 2.3.1.15
   Glycerol 3-phosphate + Cis-hexadec-9-enoyl-[acyl-carrier protein] (n-C16:1) => 1-hexadec-9-enoyl-sn-glycerol 3-phosphate + Acyl carrier protein  (cytosol)
   Genes: NP_bin_29_GM001429
   MetaNetX MNXR99859

22. Glycerophosphodiester phosphodiesterase (Glycerophosphoserine), EC 3.1.4.46
   Glycerophosphoserine + H2O => Glycerol 3-phosphate + H+ + L-Serine  (cytosol)
   Genes: NP_bin_29_GM000997
   Rhea 29875, 29876; MetaNetX MNXR100412

23. Glycerophosphodiester phosphodiesterase (Glycerophosphoglycerol), EC 3.1.4.46
   Glycerophosphoglycerol + H2O => Glycerol 3-phosphate + Glycerol + H+  (cytosol)
   Genes: NP_bin_29_GM000997
   MetaNetX MNXR100413

24. Glycerophosphodiester phosphodiesterase (Glycerophosphoinositol), EC 3.1.4.44
   Sn-Glycero-3-phospho-1-inositol + H2O => Glycerol 3-phosphate + H+ + Myo-Inositol  (cytosol)
   Genes: NP_bin_29_GM000997
   Rhea 16501, 16502; KEGG R01193; MetaNetX MNXR100414

25. Phosphatidylglycerol phosphate phosphatase (periplasm, n-C14:0)
   H2O + Phosphatidylglycerophosphate (ditetradecanoyl, n-C14:0) => Phosphatidylglycerol (ditetradecanoyl, n-C14:0) + Phosphate  (periplasm)
   MetaNetX MNXR102561

26. Cardiolipin synthase (periplasmic, n-C14:0)
   2 Phosphatidylglycerol (ditetradecanoyl, n-C14:0) <=> Cardiolipin (tetratetradecanoyl, n-C14:0) + Glycerol  (periplasm)
   MetaNetX MNXR96782

27. Cardiolipin hydrolase (periplasm, n-C14:0)
   Cardiolipin (tetratetradecanoyl, n-C14:0) + H2O => H+ + 1,2-ditetradecanoyl-sn-glycerol 3-phosphate + Phosphatidylglycerol (ditetradecanoyl, n-C14:0)  (periplasm)
   MetaNetX MNXR96775

28. Phosphatidate phosphatase (periplasmic, n-C14:0)
   H2O + 1,2-ditetradecanoyl-sn-glycerol 3-phosphate => 1,2-Diacyl-sn-glycerol (ditetradecanoyl, n-C14:0) + Phosphate  (periplasm)
   MetaNetX MNXR102348

29. Cardiolipin synthase (periplasmic, n-C16:0)
   2 Phosphatidylglycerol (dihexadecanoyl, n-C16:0) <=> Cardiolipin (tetrahexadecanoyl, n-C16:0) + Glycerol  (periplasm)
   MetaNetX MNXR96784

30. Cardiolipin hydrolase (periplasm, n-C16:0)
   Cardiolipin (tetrahexadecanoyl, n-C16:0) + H2O => H+ + 1,2-dihexadecanoyl-sn-glycerol 3-phosphate + Phosphatidylglycerol (dihexadecanoyl, n-C16:0)  (periplasm)
   MetaNetX MNXR96777

31. Phosphatidate phosphatase (periplasmic, n-C16:0), EC 3.1.3.4
   H2O + 1,2-dihexadecanoyl-sn-glycerol 3-phosphate => 1,2-Diacyl-sn-glycerol (dihexadecanoyl, n-C16:0) + Phosphate  (periplasm)
   MetaNetX MNXR102350

32. Phosphatidylglycerol phosphate phosphatase (periplasm, n-C16:1), EC 3.1.3.27
   H2O + Phosphatidylglycerophosphate (dihexadec-9-enoyl, n-C16:1) => Phosphatidylglycerol (dihexadec-9-enoyl, n-C16:1) + Phosphate  (periplasm)
   MetaNetX MNXR102565

33. Phospholipase A2 (phosphatidylglycerol, n-C16:1) (periplasm)
   H2O + Phosphatidylglycerol (dihexadec-9-enoyl, n-C16:1) => 1-Acyl-sn-glycero-3-phosphoglycerol (n-C16:1) + H+ + Hexadecenoate (n-C16:1)  (periplasm)
   MetaNetX MNXR103007

34. Lysophospholipase L1 (2-acylglycerophosphoglycerol, n-C16:1) (periplasm)
   1-Acyl-sn-glycero-3-phosphoglycerol (n-C16:1) + H2O => Glycerophosphoglycerol + H+ + Hexadecenoate (n-C16:1)  (periplasm)
   MetaNetX MNXR101159

35. Phospholipase A1 (phosphatidylglycerol, n-C12:0) (periplasm)
   H2O + Phosphatidylglycerol (didodecanoyl, n-C12:0) => 2-Acyl-sn-glycero-3-phosphoglycerol (n-C12:0) + Dodecanoate (n-C12:0) + H+  (periplasm)
   MetaNetX MNXR102981

36. Phospholipase A2 (phosphatidate, n-C12:0) (periplasm), EC 3.1.1.4
   H2O + 1,2-didodecanoyl-sn-glycerol 3-phosphate => 1-dodecanoyl-sn-glycerol 3-phosphate + Dodecanoate (n-C12:0) + H+  (periplasm)
   MetaNetX MNXR102989

37. Lysophospholipase L1 (2-acylglycerophosphotidate, n-C12:0) (periplasm), EC 3.1.1.5
   1-dodecanoyl-sn-glycerol 3-phosphate + H2O => Dodecanoate (n-C12:0) + Glycerol 3-phosphate + H+  (periplasm)
   MetaNetX MNXR101141

38. Sulfite reductase
   5 H+ + 3 NADH + Sulfite => 3 H2O + Hydrogen sulfide + 3 NAD+  (cytosol)
   KEGG R10146; MetaNetX MNXR104457

Genes: NP_bin_29_GM001429, NP_bin_29_GM000815, NP_bin_29_GM000738, NP_bin_29_GM000683, NP_bin_29_GM000118, NP_bin_29_GM001384, NP_bin_29_GM000997, NP_bin_29_GM001522

Subsystem: Glycerophospholipid metabolism